filtered-Reactions.tbl (DriesClose/Validation-PaRMMoSaHN): arachidonate metabolites biosynthesis
Organism: an organism or community that the file does not name
5 reactions and 1 gene.

1. ethylene oxide hydrolase (rxn04074_c0), EC 3.3.2.10
   H2O + Ethylene oxide → 1,2-Ethanediol  (cytosol)
   Genes: HFBJIN_19715

2. 14,15-EET hydrolase (rxn04911_c0), EC 3.3.2.10
   H2O + 14,15-EET ⇌ 14,15-DHET  (cytosol)
   Genes: HFBJIN_19715

3. 11,12-EET hydrolase (rxn04912_c0), EC 3.3.2.10
   H2O + 11,12-EET ⇌ 11,12-DHET  (cytosol)
   Genes: HFBJIN_19715

4. 8,9-EET hydrolase (rxn04913_c0), EC 3.3.2.10
   H2O + 8,9-EET ⇌ 8,9-DHET  (cytosol)
   Genes: HFBJIN_19715

5. 5,6-EET hydrolase (rxn04914_c0), EC 3.3.2.10
   H2O + 5,6-EET ⇌ 5,6-DHET  (cytosol)
   Genes: HFBJIN_19715